Phenylalanine metabolism in Pseudocoprococcus catus
Subsystem of 116085.174 (emmamglass/ProbioticsAndWomensHealth), a genome-scale metabolic model of Pseudocoprococcus catus. It holds 13 reactions and 23 genes.
The model file names no subsystems; reactions are grouped by the subsystem or pathway that their identifiers have in BiGG, VMH, KEGG or MetaCyc, so a group may be only a fragment of its pathway.
Identifiers like cct:CC1_31990 are KEGG genes, often of other species, which seem to stand in for this genome's matching genes.

1. Phenylalanine Transaminase, EC 2.6.1.1, 2.6.1.5, 2.6.1.57
   Phenylpyruvate + L-Glutamate <-> L-Phenylalanine + 2-Oxoglutarate  (cytosol)
   Genes: cct:CC1_31990 or srn:A4G23_02787 or mdv:C5Q96_00430 or cct:CC1_31980

2. 3-Hydroxyadipyl-Coa Dehydrogenase, EC 1.1.1.157, 1.1.1.35
   (3S)-3-Hydroxyadipyl-CoA + NAD <-> 3-Oxoadipyl-CoA + NADH + H+  (cytosol)
   Genes: cct:CC1_10500 or cct:CC1_14650 or cct:CC1_33280

3. Succinyl-CoA:acetyl-CoA C-acyltransferase, EC 2.3.1.-, 2.3.1.16, 2.3.1.174
   Acetyl-CoA + Succinyl-CoA <-> 3-Oxoadipyl-CoA + CoA  (cytosol)
   Genes: cct:CC1_14970

4. N-Benzoylglycine amidohydrolase, EC 3.5.1.32
   Hippurate + H2O <-> Glycine + Benzoate  (cytosol)
   Genes: xyk:GT347_23265 or smz:SMD_1897

5. Phenylpyruvate keto-enol-isomerase, EC 5.3.2.1
   Phenylpyruvate <-> enol-Phenylpyruvate  (cytosol)
   Genes: dfl:DFE_0354

6. 2-hydroxy-6-ketononotrienedioate hydrolase, EC 3.7.1.-, 3.7.1.14
   2-Hydroxy-6-ketononatrienedioate + H2O -> Oxopent-4-enoate + H+ + Fumarate  (cytosol)
   Genes: nga:Ngar_c35080 or bmyo:BG05_2581

7. 2-Hydroxy-6-Oxonona-2,4-Diene-1,9-Dioate Succinylhydrolase, EC 3.7.1.-, 3.7.1.14
   2-Hydroxy-6-oxonona-2,4-diene-1,9-dioate + H2O -> Succinate + H+ + Oxopent-4-enoate  (cytosol)
   Genes: nga:Ngar_c35080 or bmyo:BG05_2581

8. 2-phenylacetamide amidohydrolase, EC 3.5.1.4
   2-Phenylacetamide + H2O + H+ <-> NH3 + PACT  (cytosol)
   Genes: lagg:B0E33_10030 or vei:Veis_0353

9. Phenylacetate-Coa Ligase, EC 6.2.1.30
   PACT + ATP + CoA -> Phenylacetyl-CoA + PPi + AMP + 2 H+  (cytosol)
   Genes: dalk:DSCA_28400 or ehl:EHLA_3082 or dba:Dbac_1405

10. R09840, EC 3.1.2.-
   H2O + Phenylacetyl-CoA -> 2-phenylacetate + CoA + H+  (cytosol)
   Genes: cct:CC1_05430

11. 2,3-Dehydroadipyl-Coa Hydratase, EC 4.2.1.17
   (3S)-3-Hydroxyadipyl-CoA <-> 5-Carboxy-2-pentenoyl-CoA + H2O  (cytosol)
   Genes: tsm:ASU32_18880 or mdx:BTO20_33535

12. Acetaldehyde Dehydrogenase (Acetylating), EC 1.2.1.10
   NAD + CoA + Acetaldehyde <-> NADH + Acetyl-CoA + H+  (cytosol)
   Genes: csq:CSCA_1619

13. Caffeoyl-CoA O-methyltransferase, EC 2.1.1.104
   Caffeoyl-CoA + S-Adenosyl-L-methionine <-> Feruloyl-CoA + S-Adenosyl-homocysteine + H+  (cytosol)
   Genes: als:DJ013_09270

Genes: cct:CC1_31990, srn:A4G23_02787, mdv:C5Q96_00430, cct:CC1_31980, cct:CC1_10500, cct:CC1_14650, cct:CC1_33280, xyk:GT347_23265, smz:SMD_1897, dalk:DSCA_28400, ehl:EHLA_3082, dba:Dbac_1405, dfl:DFE_0354, cct:CC1_05430, cct:CC1_14970, nga:Ngar_c35080, bmyo:BG05_2581, lagg:B0E33_10030, vei:Veis_0353, tsm:ASU32_18880, mdx:BTO20_33535, csq:CSCA_1619, als:DJ013_09270